One subsystem of 699035.5.PATRIC.KEGGprot.bhi (csbl/cdifficile_diet_interactions), a genome-scale metabolic model of an organism or community that the file does not name: 8 reactions and 16 genes.
The model file names no subsystems; reactions are grouped by the subsystem or pathway that their identifiers have in BiGG, VMH, KEGG or MetaCyc, so a group may be only a fragment of its pathway.
Gene identifiers with a prefix, such as cdf:CD630_23230, appear to be sequence matches in KEGG and can belong to other species.

1. 2,3-cis-polyol(DPN) dehydrogenase (C3-5), EC 1.1.1.9
   Xylitol + NAD <=> D-Lyxulose + NADH + H+  (cytosol)
   Genes: cdf:CD630_23230 or cdf:CD630_23240 or cdc:CD196_2134 or cdf:CD630_04900

2. D-xylose aldose-ketose-isomerase, EC 5.3.1.5
   alpha-D-Xylose <=> D-Lyxulose  (cytosol)
   Genes: cdf:CD630_30640

3. Xylulokinase, EC 2.7.1.17
   ATP + D-Lyxulose <=> D-Xylulose5-phosphate + ADP + H+  (cytosol)
   Genes: cdf:CD630_30650

4. L-ribulose-5-phosphate 4-epimerase, EC 5.1.3.4
   L-ribulose-5-phosphate <=> D-Xylulose5-phosphate  (cytosol)
   Genes: cdf:CD630_22780

5. D-Altronate Hydro-Lyase (2-Dehydro-3-Deoxy-D-Gluconate-Forming), EC 4.2.1.7
   D-Altronate => 2-keto-3-deoxygluconate + H2O  (cytosol)
   Genes: cdf:CD630_30030 or cdf:CD630_28710 or cdf:CD630_28720 or cdf:CD630_30020

6. 2-Dehydro-3-Deoxy-D-Pentonate Glycolaldehyde-Lyase (Pyruvate-Forming), EC 4.1.2.28
   2-Dehydro-3-deoxy-D-xylonate <=> Pyruvate + Glycolaldehyde  (cytosol)
   Genes: lrs:PX52LOC_00995 or cdf:CD630_30000

7. 2,5-dioxopentanoate:NADP+ 5-oxidoreductase, EC 1.2.1.26, 1.2.1.3
   2,5-Dioxopentanoate + H2O + NADP <=> NADPH + 2-Oxoglutarate + 2 H+  (cytosol)
   Genes: cdc:CD196_2070

8. GALU, EC 2.7.7.9
   UTP + Glucose-1-phosphate <=> PPi + UDP-glucose  (cytosol)
   Genes: cdf:CD630_34880 or cdf:CD630_27150

Subsystem: Pentose and glucuronate interconversions